Lysine metabolism in Helicobacter pylori GAMchJs124i
Subsystem of AGORA2 Helicobacter pylori GAMchJs124i, a genome-scale metabolic model of Helicobacter pylori GAMchJs124i, version 2.01. It holds 12 reactions and 16 genes.
Reactions are grouped by the subsystem they have in other AGORA2 strains.

1. Lysine biosynthesis AAA pathway 2/AcetylCoA to Lysine
   N2-Acetyl-L-aminoadipyl-delta-phosphate + Nicotinamide adenine dinucleotide phosphate - reduced => N2-Acetyl-L-aminoadipate semialdehyde + Nicotinamide adenine dinucleotide phosphate + hydrogenphosphate  (cytoplasm)
   Genes: WP_001978053.1 or HMPREF1434_RS08070

2. N2-(D-1-carboxylethyl)-L-lysine:NADP+ oxidoreductase (L-lysine-forming)
   Water + Lysopine + Nicotinamide adenine dinucleotide phosphate <=> proton + L-lysine + Nicotinamide adenine dinucleotide phosphate - reduced + Pyruvate  (cytoplasm)
   Genes: WP_002208045.1 or HMPREF1434_RS05765

3. lysine decarboxylase, EC 4.1.1.18
   proton + L-lysine => 1,5-Diaminopentane + Carbon dioxide  (cytoplasm)
   Genes: WP_001158585.1 or HMPREF1434_RS09875

4. 4-hydroxy-tetrahydrodipicolinate synthase
   L-Aspartate 4-semialdehyde + Pyruvate <=> 4-hydroxy-tetrahydrodipicolinate + Water + proton  (cytoplasm)
   Genes: 1159062.3.974.peg

5. 4-hydroxy-tetrahydrodipicolinate reductase
   4-hydroxy-tetrahydrodipicolinate + proton + Nicotinamide adenine dinucleotide - reduced <=> Water + Nicotinamide adenine dinucleotide + 2,3,4,5-Tetrahydrodipicolinate  (cytoplasm)
   Genes: 1159062.3.1323.peg

6. tetrahydrodipicolinate succinylase, EC 2.3.1.117
   Water + Succinyl-CoA + 2,3,4,5-Tetrahydrodipicolinate => Coenzyme A + N-Succinyl-2-L-amino-6-oxoheptanedioate  (cytoplasm)
   Genes: 1159062.3.1233.peg

7. succinyldiaminopimelate transaminase, EC 2.6.1.17
   2-Oxoglutarate + N-Succinyl-LL-2,6-diaminoheptanedioate <=> L-glutamate + N-Succinyl-2-L-amino-6-oxoheptanedioate  (cytoplasm)
   Genes: 1159062.3.1235_9.peg

8. N6-(L-1,3-Dicarboxypropyl)-L-lysine:NAD+ oxidoreductase
   Water + Nicotinamide adenine dinucleotide + L-saccharopinate(1-) <=> L-allysine + L-glutamate + proton + Nicotinamide adenine dinucleotide - reduced  (cytoplasm)
   Genes: WP_001962301.1

9. N-acetyl-L,L-diaminopimelate deacetylase, EC 3.5.1.47
   Water + N6-Acetyl-LL-2,6-diaminoheptanedioate <=> LL-2,6-Diaminoheptanedioate + Acetate  (cytoplasm)
   Genes: 1159062.3.1293_17.peg

10. diaminopimelate epimerase, EC 5.1.1.7
   LL-2,6-Diaminoheptanedioate <=> meso-2,6-Diaminoheptanedioate  (cytoplasm)
   Genes: HMPREF1434_RS04190 or WP_001976879.1

11. diaminopimelate decarboxylase, EC 4.1.1.20
   meso-2,6-Diaminoheptanedioate + proton => Carbon dioxide + L-lysine  (cytoplasm)
   Genes: 1159062.3.970_21.peg

12. succinyl-diaminopimelate desuccinylase, EC 3.5.1.18
   Water + N-Succinyl-LL-2,6-diaminoheptanedioate => LL-2,6-Diaminoheptanedioate + Succinate  (cytoplasm)
   Genes: 1159062.3.846.peg

Genes: 1159062.3.1323.peg, 1159062.3.974.peg, WP_001978053.1, HMPREF1434_RS08070, WP_002208045.1, HMPREF1434_RS05765, 1159062.3.1293_17.peg, 1159062.3.970_21.peg, HMPREF1434_RS04190, WP_001976879.1, WP_001158585.1, HMPREF1434_RS09875, WP_001962301.1, 1159062.3.846.peg, 1159062.3.1235_9.peg, 1159062.3.1233.peg